A KEGG organism pathway
Organism: Rhizobium sp. N1341 (Prokaryotes > Bacteria > Alphaproteobacteria > Rhizobium)
Projected from a reference pathway through KEGG orthologs, so not all of it need apply to this organism.

Reactions
Benzoyl phosphate => Benzoate. Benzoyl phosphate + H2O <=> Benzoate + Orthophosphate (R01421, EC 3.6.1.7). Catalysed by acylphosphatase: acyP (AMJ98_CH02431).
Crotonoyl-CoA => (S)-3-Hydroxybutanoyl-CoA. (S)-3-Hydroxybutanoyl-CoA <=> Crotonoyl-CoA + H2O (R03026, EC 4.2.1.17). Catalysed by enoyl-CoA hydratase: fadB (AMJ98_CH00369).
Benzonitrile => Benzamide. Benzonitrile + H2O <=> Benzamide (R05596, EC 4.2.1.84). Catalysed by nitrile hydratase subunit alpha: nthA (AMJ98_CH02945); nitrile hydratase subunit beta: nthB (AMJ98_CH02944).

This pathway is Aminobenzoate degradation - Rhizobium sp. N1341.
KEGG pathway rhn00627
Class: Metabolism > Xenobiotics biodegradation and metabolism
